Glycine, serine and threonine metabolism in Ruminococcaceae bacterium UBA6353 (metagenomic species pangenome msp_1355)
Subsystem of Gut microbiome atlas model msp_1355, a genome-scale metabolic model of Ruminococcaceae bacterium UBA6353 (metagenomic species pangenome msp_1355). It holds 19 reactions.
The model file names no subsystems; reactions are grouped by the subsystem or pathway that their identifiers have in BiGG, VMH, KEGG or MetaCyc, so a group may be only a fragment of its pathway.

- ATP + L-Aspartate + H+ ⇌ ADP + 4-Phospho-L-aspartate in the cytosol. ATP:L-aspartate 4-phosphotransferase (EC 2.7.2.4), no gene assigned.
- NADP + Phosphate + L-Aspartate4-semialdehyde ⇌ NADPH + 4-Phospho-L-aspartate in the cytosol. L-Aspartate-4-semialdehyde:NADP+ oxidoreductase (phosphorylating) (EC 1.2.1.11), no gene assigned.
- H2O + O2 + Sarcosine → H2O2 + Glycine + Formaldehyde in the cytosol. Sarcosine:oxygen oxidoreductase (demethylating) (EC 1.5.3.1), no gene assigned.
- 2-Oxoglutarate + Glycine ⇌ L-Glutamate + Glyoxalate in the cytosol. Glycine:2-oxoglutarate aminotransferase (EC 2.6.1.4), no gene assigned.
- 2-Oxoglutarate + phosphoserine ⇌ L-Glutamate + 3-Phosphonooxypyruvate in the cytosol. 3-Phosphoserine:2-oxoglutarate aminotransferase (EC 2.6.1.52), no gene assigned.
- L-Glutamate + L-Aspartate4-semialdehyde ⇌ 2-Oxoglutarate + L-2,4-Diaminobutyrate in the cytosol. L-2,4-diaminobutyrate:2-oxoglutarate 4-aminotransferase (EC 2.6.1.76), no gene assigned.
- H+ + L-2,4-Diaminobutyrate → CO2 + 1,3-Propanediamine in the cytosol. L-2,4-diaminobutanoate carboxy-lyase (EC 4.1.1.86), no gene assigned.
- NADH + H+ + 3-Phosphonooxypyruvate → NAD + 3-Phosphoglycerate in the cytosol. 3-Phospho-D-glycerate:NAD+ 2-oxidoreductase (EC 1.1.1.95), no gene assigned.
- Glyoxalate + L-Serine ⇌ Glycine + Hydroxypyruvate in the cytosol. L-Serine:glyoxylate aminotransferase (EC 2.6.1.45), no gene assigned.
- Glycine + Acetaldehyde → L-Threonine in the cytosol. L-Threonine acetaldehyde-lyase (EC 4.1.2.5), no gene assigned.
- H2O + Glycine + 5-10-Methylenetetrahydrofolate ⇌ L-Serine + Tetrahydrofolate in the cytosol. 5,10-Methylenetetrahydrofolate:glycine hydroxymethyltransferase (EC 2.1.2.1), no gene assigned.
- L-Serine → NH3 + Pyruvate in the cytosol. L-serine ammonia-lyase (EC 4.2.1.13, 4.3.1.15, 4.3.1.17, 4.3.1.19), no gene assigned.
- Pyruvate + L-Serine ⇌ L-Alanine + Hydroxypyruvate in the cytosol. L-Serine:pyruvate aminotransferase (EC 2.6.1.51), no gene assigned.
- Tetrahydrofolate + S-Aminomethyldihydrolipoylprotein ⇌ NH3 + 5-10-Methylenetetrahydrofolate + Dihydrolipolprotein in the cytosol. S-aminomethyldihydrolipoylprotein:(6S)-tetrahydrofolate (EC 2.1.2.10), no gene assigned.
- Glycine + H+ + Lipoylprotein → CO2 + S-Aminomethyldihydrolipoylprotein in the cytosol. glycine:lipoylprotein oxidoreductase (decarboxylating and (EC 1.4.4.2), no gene assigned.
- H2O + Cystathionine ⇌ NH3 + L-Cysteine + 2-Oxobutyrate in the cytosol. L-Cystathionine Lysteine-lyase (deaminating) (EC 4.4.1.1), no gene assigned.
- NADH + H+ + L-2-Amino-acetoacetate → NAD + L-Threonine in the cytosol. L-Threonine:NAD+ oxidoreductase (EC 1.1.1.103), no gene assigned.
- H2O + O-Phospho-L-homoserine → Phosphate + H+ + L-Threonine in the cytosol. O-Phospho-L-homoserine phospho-lyase (adding water) (EC 4.2.3.1, 4.2.99.2), no gene assigned.
- L-Allothreonine → Glycine + Acetaldehyde in the cytosol. L-Allothreonine acetaldehyde-lyase (EC 4.1.2.5), no gene assigned.